Pathway: ABC transporters - Brachybacterium sp. P6-10-X1
KEGG pathway brx02010
Organism: Brachybacterium sp. P6-10-X1 (Prokaryotes > Bacteria > Actinomycetota > Brachybacterium)
Projected from a reference pathway through KEGG orthologs, so not all of it need apply to this organism.
Only part of this genome's gene assignments is listed here.
Class: Environmental Information Processing > Membrane transport

Interactions and regulation (reference wiring, genes placed by orthology):
* Orthophosphate is linked to the complex of BH708_09400 [pstB] + BH708_09410 [pstC] (relation type not given).
* Alkanesulfonate is linked to BH708_16465 [ssuC] (relation type not given).
* Molybdate is linked to BH708_04945 [modA] (relation type not given).
* Betaine/Choline/L-Proline is linked to BH708_12065 [opuBD] (relation type not given).
* Galactose oligosaccharide/Cyclomaltodextrin/Maltodextrin is linked to the complex of BH708_00545 [ganP] + BH708_00550 [cycB] (relation type not given).
* Melibiose/Raffinose/Isomaltotriose is linked to BH708_08845 [msmG]/BH708_14175 [msmG] (relation type not given).
* D-Methionine is linked to the complex of BH708_15050 [metN] + BH708_15060 [metQ] (relation type not given).
* Aldotetraouronic acid is linked to the complex of BH708_10710 [lplB] + BH708_00930 [lplA]/BH708_10720 [lplA]/BH708_14220 [lplA] (relation type not given).
* Glutathione is linked to BH708_18085 [gsiB] (relation type not given).
* Cellobiose is linked to BH708_05645 [cebE] (relation type not given).
* Adenosine/Inosine/Uridine is linked to BH708_06845 [nupC] (relation type not given).
* AI-2/D-Ribose/D-Xylose is linked to the complex of BH708_16735 [rbsC] + BH708_16740 [rbsB] (relation type not given).
* Biotin is linked to BH708_16250 [ecfT]/BH708_17695 [ecfT] (relation type not given).
* sn-Glycerol 3-phosphate is linked to BH708_12585 [ugpE] (relation type not given).

Genes:
* BH708_04945: molybdate ABC transporter substrate-binding protein [K02020]
* BH708_09400: phosphate ABC transporter ATP-binding protein [K02036; EC 7.3.2.1]
* BH708_09410: phosphate ABC transporter permease subunit PstC [K02037]
* BH708_15050: methionine ABC transporter ATP-binding protein [K02071]
* BH708_15060: ABC transporter [K02073]
* BH708_12585: glycerol-3-phosphate ABC transporter permease [K05815]
* BH708_12065: ABC transporter permease [K05846]
* BH708_08845: ABC transporter permease [K10119]
* BH708_14175: ABC transporter permease [K10119]
* BH708_05645: sugar ABC transporter substrate-binding protein [K10240]
* BH708_16740: BMP family ABC transporter substrate-binding protein [K10439]
* BH708_16735: ribose ABC transporter permease [K10440]
* BH708_11655: ABC transporter ATP-binding protein [K10548; EC 7.5.2.-]
* BH708_18085: peptide ABC transporter substrate-binding protein [K13889]
* BH708_16465: ABC transporter permease [K15554]
* BH708_00550: sugar ABC transporter substrate-binding protein [K15770]
* BH708_00545: sugar ABC transporter permease [K15771]
* BH708_16250: hypothetical protein [K16785]
* BH708_17695: hypothetical protein [K16785]
* BH708_00930: hypothetical protein [K17318]
* BH708_10720: hypothetical protein [K17318]
* BH708_14220: sugar ABC transporter substrate-binding protein [K17318]
* BH708_10710: polysaccharide ABC transporter ATP-binding protein [K17319]
* BH708_06845: ABC transporter permease [K23536]
